Ascorbate and aldarate metabolism in Salmonella enterica subsp enterica serovar Agona str 03 O 05
Subsystem of AGORA2 Salmonella enterica subsp enterica serovar Agona str 03 O 05, a genome-scale metabolic model of Salmonella enterica subsp enterica serovar Agona str 03 O 05, version 2.01. It holds 9 reactions and 16 genes.

1. 2-Dehydro-3-deoxy-L-arabinonate hydro-lyase (2DDPENTHL), EC 4.2.1.43
   2-Dehydro-3-deoxy-L-pentonate -> 2,5-Dioxopentanoate + H2O  (cytosol)
   Genes: WP_000048160.1 or SA03_RS20560
   MetaNetX MNXR7131

2. L-ascorbate 6-phosphate lactonase (ASCBPL), EC 3.1.1.-
   L-ascorbate-6-phosphate + H2O -> 3-keto-L-gulonate-6-phosphate + H+  (cytosol)
   Genes: SA03_RS27430
   MetaNetX MNXR68413

3. galactarate dehydratase (GALCTD), EC 4.2.1.42
   D-Galactarate -> 5-Dehydro-4-deoxy-D-glucarate + H2O  (cytosol)
   Genes: (WP_000739136.1 or SA03_RS11450) or (SA03_RS20620 or WP_000822143.1 or SA03_RS10260 or WP_000697849.1)
   MetaNetX MNXR2498

4. 5-Dehydro-4-deoxy-D-glucarate hydro-lyase (decarboxylating), irreversible (D4DGCDi)
   5-Dehydro-4-deoxy-D-glucarate + H+ -> 2,5-Dioxopentanoate + CO2 + H2O  (cytosol)
   Genes: WP_000565903.1

5. 5-dehydro-4-deoxyglucarate aldolase (GLCRAL), EC 4.1.2.20
   5-Dehydro-4-deoxy-D-glucarate -> 2-Hydroxy-3-oxopropanoate + Pyruvate  (cytosol)
   Genes: SA03_RS11445
   MetaNetX MNXR2674

6. 2-dehydro-3-deoxyglucarate aldolase (EC 4.1.2.20) (2DH3DGLCA)
   2-Hydroxy-3-oxopropanoate + Pyruvate <-> 2-Dehydro-3-deoxy-D-glucarate  (cytosol)
   Genes: SA03_RS11445
   MetaNetX MNXR6097

7. glucarate dehydratase (GLCRD), EC 4.2.1.40
   D-glucarate(2-) -> 5-Dehydro-4-deoxy-D-glucarate + H2O  (cytosol)
   Genes: (WP_000107112.1 or WP_071591117.1 or SA03_RS07900) or WP_000282953.1
   MetaNetX MNXR2675

8. D-glucarate hydro-lyase (GLCRHL), EC 4.2.1.40
   D-glucarate(2-) -> 2-Dehydro-3-deoxy-D-glucarate + H2O  (cytosol)
   Genes: (WP_071591117.1 or WP_000107112.1 or SA03_RS07900) or WP_000282953.1
   MetaNetX MNXR17798

9. L-Gulono-1,4-lactone lactonohydrolase (LGCN14LACH)
   L-gulono-1,4-lactone + H2O <-> L-gulonate + H+  (cytosol)
   Genes: WP_000560527.1